Path2Models BMID000000141710: Reactions with no subsystem (part 1 of 8)
Organism: Burkholderia phymatum (strain DSM 17167 / STM815)
967 reactions and 1010 genes.

- prop-2-ynal + pyrroloquinoline quinol(3-) ⇌ prop-2-yn-1-ol + pyrroloquinoline quinone in the intracellular. R05062 (EC 1.1.2.8, 1.1.99.8), encoded by Bphy_7192.
- H2O + cystathionine ⇌ homocysteine zwitterion + NH4(+) + pyruvate in the intracellular. Cystathionine L-homocysteine-lyase (deaminating) (EC 4.4.1.8), encoded by Bphy_0977 or Bphy_5482.
- H(+) + 2 L-methionine zwitterion ⇌ S-methyl-L-methionine zwitterion + homocysteine zwitterion in the intracellular. MNXR2930_i (EC 2.1.1.10), encoded by MetaCyc_GI4Z_5548_MONOMER or MetaCyc_GI4Z_194_MONOMER.
- H(+) + H(+) + 3-ureido-isobutyrate + H2O ⇌ CO(2) + NH4(+) + (R)-3-aminoisobutyric acid zwitterion in the intracellular. MNXR55115_i (EC 3.5.1.6), no gene assigned.
- CoA + pyruvate + NAD(+) ⇌ NADH(2-) + CO(2) + acetyl-CoA(4-) in the intracellular. pyruvate:NAD+ 2-oxidoreductase (CoA-acetylating) (EC 1.2.1.-, 1.2.1.51, 1.2.4.1, 1.8.1.4, 2.3.1.12), encoded by Bphy_1468 or Bphy_1469 or Bphy_1470 or Bphy_1719 or Bphy_1848 or Bphy_3758 or Bphy_3759 or Bphy_3760 or Bphy_5354 or Bphy_6075 or Bphy_6076 or Bphy_6077 or Bphy_7029 or Bphy_7030 or Bphy_7031 or Bphy_7491 or Bphy_7509 or MetaCyc_GI4Z_5173_MONOMER.
- acetyl-CoA(4-) + Carboxybiotin-carboxyl-carrier protein ⇌ malonyl-CoA(5-) + Holo-[carboxylase] in the intracellular. Acetyl-CoA:carbon-dioxide ligase (ADP-forming) (EC 6.4.1.2), encoded by Bphy_1388 or Bphy_2629 or Bphy_2630 or Bphy_4377.
- ATP + bicarbonate + Holo-[carboxylase] ⇌ Carboxybiotin-carboxyl-carrier protein + ADP + phosphate in the intracellular. biotin-carboxyl-carrier-protein:carbon-dioxide ligase (ADP-forming) (EC 6.3.4.14), encoded by Bphy_2630 or Bphy_1388 or Bphy_2629 or Bphy_4377.
- 5,6,7,8-tetrahydrosarcinapterin + acetyl-CoA(4-) ⇌ 5-methyltetrahydrosarcinapterin(4-) + CoA + carbon monoxide(1+) in the intracellular. Tetrahydrosarcinapterin + Acetyl-CoA <=> 5-Methyl-H4SPT + CoA + CO (EC 2.3.1.-), encoded by Bphy_0093 or Bphy_0095 or Bphy_4547 or Bphy_4548 or Bphy_4549.
- a biotinylated [BCCP dimer] + malonyl-CoA ⇌ a carboxylated-biotinylated [BCCP dimer] + acetyl-CoA(4-) in the intracellular. MNXR63875_i (EC 6.4.1.2), encoded by MetaCyc_GI4Z_4451_MONOMER.
- H(+) + a carboxylated-biotinylated [BCCP dimer] + ADP + phosphate ⇌ ATP + bicarbonate + a biotinylated [BCCP dimer] in the intracellular. MNXR20175_i (EC 6.3.4.14), encoded by MetaCyc_GI4Z_7801_MONOMER or MetaCyc_GI4Z_2682_MONOMER.
- H(+) + NADH(2-) + bicarbonate + propanoyl-CoA ⇌ CoA + H2O + 2-methyl-3-oxopropanoate + NAD(+) in the intracellular. MNXR61460_i (EC 1.2.1.27), encoded by MetaCyc_GI4Z_5760_MONOMER or MetaCyc_GI4Z_5003_MONOMER or MetaCyc_GI4Z_5206_MONOMER.
- H2O + prop-2-ynal + NAD(+) ⇌ 2 H(+) + NADH(2-) + propynoate in the intracellular. 2-Propyn-1-al:NAD+ oxidoreductase (EC 1.2.1.3), encoded by Bphy_0010 or Bphy_2174 or Bphy_3885 or Bphy_4653 or Bphy_4949 or Bphy_5796 or Bphy_6577 or Bphy_6831.
- CoA + 2-oxoglutarate + NAD(+) ⇌ NADH(2-) + CO(2) + succinyl-CoA(5-) in the intracellular. 2-Oxoglutarate dehydrogenase complex (EC 1.2.1.52, 1.2.4.2, 1.8.1.4, 2.3.1.61), encoded by Bphy_1468 or Bphy_1719 or Bphy_1720 or Bphy_1721 or Bphy_5354 or Bphy_6318.
- 2 H(+) + 2-oxoglutarate + Enzyme N6-(lipoyl)lysine ⇌ CO(2) + [Dihydrolipoyllysine-residue succinyltransferase] S-succinyldihydrolipoyllysine in the intracellular. 2-oxoglutarate:[dihydrolipoyllysine-residue succinyltransferase]-lipoyllysine 2-oxidoreductase (decarboxylating, acceptor-succinylating) (EC 1.2.4.2), encoded by Bphy_1468 or Bphy_1719 or Bphy_1720 or Bphy_1721 or Bphy_5354 or Bphy_6318.
- H(+) + formate ⇌ CO(2) + H2 in the intracellular. R09094, encoded by Bphy_0726 or Bphy_0727 or Bphy_0728 or Bphy_0729 or Bphy_4517 or Bphy_4518 or Bphy_4519 or Bphy_4520 or MetaCyc_GI4Z_6145_MONOMER.
- NAD(+) + (2R,3S)-3-isopropylmalate(2-) ⇌ NADH(2-) + CO(2) + 4-methyl-2-oxopentanoate in the intracellular. RXN-13158.c (EC 1.1.1.85), encoded by Bphy_4369 or MetaCyc_GI4Z_4443_MONOMER.
- a cis-Δ3-decenoyl-[acp] + a malonyl-[acp] ⇌ a 3-oxo-cis-Δ5-dodecenoyl-[acp] + CO(2) + holo-[acyl-carrier protein] in the intracellular. MNXR37931_i, encoded by MetaCyc_GI4Z_713_MONOMER.
- H(+) + a 3-oxo-cis-Δ5-dodecenoyl-[acp] + NADPH ⇌ a 3R-hydroxy cis Δ5-dodecenoyl-[acp] + NADP(+) in the intracellular. MNXR24130_i (EC 1.1.1.100), encoded by MetaCyc_GI4Z_846_MONOMER or MetaCyc_GI4Z_1745_MONOMER or MetaCyc_GI4Z_2225_MONOMER.
- a trans-Δ3-cis-Δ5-dodecenoyl-[acp] + H2O ⇌ a 3R-hydroxy cis Δ5-dodecenoyl-[acp] in the intracellular. MNXR24131_i (EC 4.2.1.59), no gene assigned.
- H(+) + 2 Farnesyl diphosphate + NADPH ⇌ 2 diphosphate(3-) + squalene + NADP(+) in the intracellular. squalene synthase (EC 2.5.1.21), encoded by Bphy_5450 or MetaCyc_GI4Z_4213_MONOMER or MetaCyc_GI4Z_5528_MONOMER or MetaCyc_GI4Z_1029_MONOMER.
- H(+) + (S)-2-hydroxy-2-ethyl-3-oxobutanoate + NADPH ⇌ (2R,3R)-2,3-dihydroxy-3-methylpentanoate + NADP(+) in the intracellular. MNXR3146_i (EC 1.1.1.86), encoded by MetaCyc_GI4Z_2070_MONOMER.
- H2O + NADP(+) + 6-methoxy-2-octaprenylhydroquinone ⇌ H(+) + 2-methoxy-6-(all-trans-octaprenyl)phenol + dioxygen + NADPH in the intracellular. MNXR36761_i (EC 1.14.13.-), no gene assigned.
- H(+) + 6-(2-azaniumyl-2-carboxylatoethyl)-7,8-dioxo-1,2,3,4,7,8-hexahydroquinoline-2,4-dicarboxylate + 3 dioxygen ⇌ 4,5-dioxo-4,5-dihydro-1H-pyrrolo[2,3-f]quinoline-2,7,9-tricarboxylate + 2 H2O + 2 hydrogen peroxide in the intracellular. MNXR19275_i (EC 1.3.3.11), encoded by MetaCyc_GI4Z_6588_MONOMER.
- H2O + 3-demethylubiquinol-8 + an oxidized electron acceptor ⇌ 5-methoxy-2-methyl-3-octaprenylhydroquinone + AH2 + dioxygen in the intracellular. MNXR62055_i (EC 1.14.-.-), no gene assigned.
- H(+) + 5-methoxy-2-methyl-3-octaprenylhydroquinone + S-adenosyl-L-homocysteine ⇌ S-adenosyl-L-methionine + 6-methoxy-2-octaprenylhydroquinone in the intracellular. MNXR36762_i (EC 2.1.1.201), encoded by MetaCyc_GI4Z_379_MONOMER.
- 3 H(+) + 5'-deoxyadenosine + formate + L-methionine zwitterion + 4-amino-2-methyl-5-phosphonatomethylpyrimidine(2-) + carbon monoxide ⇌ S-adenosyl-L-methionine + 5-amino-1-(5-phosphonato-D-ribosyl)imidazol-3-ium in the intracellular. MNXR57577_i (EC 4.1.99.17), encoded by MetaCyc_GI4Z_1556_MONOMER.
- H(+) + S-adenosyl-L-homocysteine + a phospholipid cyclopropane fatty acid ⇌ a phospholipid olefinic fatty acid + S-adenosyl-L-methionine in the intracellular. S-Adenosyl-L-methionine:unsaturated-phospholipid methyltransferase (cyclizing) (EC 2.1.1.79), encoded by MetaCyc_GI4Z_519_MONOMER.
- H(+) + S-adenosyl-L-homocysteine + 5'-deoxyadenosine + L-methionine zwitterion + an unsulfurated sulfur acceptor + 2-methylthio-N-6-isopentyl adenosine-37 tRNA ⇌ 2 S-adenosyl-L-methionine + N-6-isopentyl adenosine-37 tRNA + S-sulfanyl-[acceptor] in the intracellular. MNXR49860_i (EC 2.8.1.-), encoded by MetaCyc_GI4Z_5666_MONOMER or MetaCyc_GI4Z_4436_MONOMER or MetaCyc_GI4Z_417_MONOMER.
- H(+) + biotin + 2 5'-deoxyadenosine + 2 L-methionine zwitterion + an unsulfurated sulfur acceptor ⇌ dethiobiotin(1-) + 2 S-adenosyl-L-methionine + S-sulfanyl-[acceptor] in the intracellular. MNXR49040_i (EC 2.8.1.6), encoded by MetaCyc_GI4Z_173_MONOMER.
- an L-cysteine desulfurase + S-sulfanyl-[acceptor] ⇌ an [L-cysteine desulfurase]-S-sulfanyl-L-cysteine + a sulfur acceptor in the intracellular. MNXR49618_i, encoded by MetaCyc_GI4Z_1495_MONOMER.
- AMP + an L-cysteine desulfurase + a thiocarboxy-adenylated-[ThiS-Protein] ⇌ an [L-cysteine desulfurase]-S-sulfanyl-L-cysteine + a carboxy-adenylated-[ThiS sulfur-carrier protein] in the intracellular. MNXR22265_i, no gene assigned.
- L-cysteine zwitterion + an L-cysteine desulfurase ⇌ L-alanine zwitterion + an [L-cysteine desulfurase]-S-sulfanyl-L-cysteine in the intracellular. MNXR24160_i (EC 2.8.1.7), encoded by MetaCyc_GI4Z_1495_MONOMER.
- a carboxy-adenylated small subunit of molybdopterin synthase + an [L-cysteine desulfurase]-S-sulfanyl-L-cysteine ⇌ a thiocarboxylated small subunit of molybdopterin synthase + AMP + an L-cysteine desulfurase in the intracellular. MNXR22178_i (EC 2.8.1.11), no gene assigned.
- 2 a small subunit of molybdopterin synthase + molybdopterin(3-) ⇌ 2 a thiocarboxylated small subunit of molybdopterin synthase + precursor Z + H2O in the intracellular. MNXR63500_i (EC 2.8.1.12), encoded by MetaCyc_GI4Z_957_MONOMER.
- diphosphate(3-) + precursor Z ⇌ GTP in the intracellular. MNXR9544_i (EC 4.1.99.18), no gene assigned.
- H(+) + a pimelyl-[acp] + L-alanine zwitterion ⇌ 8-amino-7-oxononanoic acid zwitterion + CO(2) + holo-[acyl-carrier protein] in the intracellular. MNXR37414_i (EC 2.3.1.47), encoded by MetaCyc_GI4Z_175_MONOMER.
- a 3-oxo-cis-vaccenoyl-[acp] + CO(2) + holo-[acyl-carrier protein] ⇌ a palmitoleoyl-[acp] + a malonyl-[acp] in the intracellular. MNXR36778_i (EC 2.3.1.179), encoded by MetaCyc_GI4Z_713_MONOMER.
- H2O + a palmitoleoyl-[acp] ⇌ H(+) + holo-[acyl-carrier protein] + palmitoleate in the intracellular. MNXR37888_i (EC 3.1.2.14), no gene assigned.
- a cis,cis-delta7,19-C38:2-[acp] + a malonyl-[acp] ⇌ a cis,cis-delta9,21-3-oxo-C40:2-[acp] + CO(2) + holo-[acyl-carrier protein] in the intracellular. MNXR64023_i (EC 2.3.1.179), encoded by MetaCyc_GI4Z_713_MONOMER.
- H(+) + a cis,cis-delta9,21-3-oxo-C40:2-[acp] + NADPH ⇌ a cis,cis-delta9,21-3-hydroxyC40:2-[acp] + NADP(+) in the intracellular. MNXR64037_i (EC 1.1.1.100), encoded by MetaCyc_GI4Z_846_MONOMER or MetaCyc_GI4Z_1745_MONOMER or MetaCyc_GI4Z_2225_MONOMER.
- H(+) + NADPH + acetoacetyl-CoA ⇌ (S)-3-hydroxybutanoyl-CoA(4-) + NADP(+) in the intracellular. MNXR61626_i (EC 1.1.1.157), encoded by MetaCyc_GI4Z_3353_MONOMER or MetaCyc_GI4Z_5729_MONOMER or MetaCyc_GI4Z_2032_MONOMER.
- H(+) + NADH(2-) + acetoacetyl-CoA ⇌ (S)-3-hydroxybutanoyl-CoA(4-) + NAD(+) in the intracellular. MNXR62429_i (EC 1.1.1.35), encoded by MetaCyc_GI4Z_7302_MONOMER or MetaCyc_GI4Z_391_MONOMER or MetaCyc_GI4Z_1054_MONOMER.
- 3 H(+) + 2 NADH(2-) + L-histidine zwitterion ⇌ L-histidinol(1+) + H2O + 2 NAD(+) in the intracellular. L-Histidinol:NAD+ oxidoreductase (EC 1.1.1.23), encoded by Bphy_2759 or MetaCyc_GI4Z_7500_MONOMER or MetaCyc_GI4Z_2818_MONOMER.
- H(+) + NADH(2-) + an oxidized electron acceptor ⇌ AH2 + NAD(+) in the intracellular. NADH:acceptor oxidoreductase (EC 1.6.99.3, 1.6.99.5), encoded by MetaCyc_GI4Z_6144_MONOMER or MetaCyc_GI4Z_6147_MONOMER or MetaCyc_GI4Z_4047_MONOMER or MetaCyc_GI4Z_741_MONOMER or MetaCyc_GI4Z_2045_MONOMER or MetaCyc_GI4Z_2046_MONOMER or MetaCyc_GI4Z_2047_MONOMER or MetaCyc_GI4Z_2051_MONOMER or MetaCyc_GI4Z_2053_MONOMER or MetaCyc_GI4Z_2056_MONOMER or MetaCyc_GI4Z_2057_MONOMER or MetaCyc_GI4Z_2048_MONOMER or MetaCyc_GI4Z_2049_MONOMER or MetaCyc_GI4Z_2052_MONOMER or MetaCyc_GI4Z_2054_MONOMER or MetaCyc_GI4Z_2058_MONOMER or MetaCyc_GI4Z_4494_MONOMER or MetaCyc_GI4Z_1872_MONOMER or MetaCyc_GI4Z_2050_MONOMER or MetaCyc_GI4Z_2055_MONOMER or MetaCyc_GI4Z_2967_MONOMER.
- AH2 + fumarate(2-) ⇌ succinate(2-) + an oxidized electron acceptor in the intracellular. succinate:acceptor oxidoreductase (EC 1.3.99.1), encoded by Bphy_4361 or Bphy_4362 or Bphy_4363 or Bphy_4364 or Bphy_5586 or Bphy_5587 or Bphy_5588 or Bphy_5589 or MetaCyc_GI4Z_6173_MONOMER or MetaCyc_GI4Z_6181_MONOMER or MetaCyc_GI4Z_4085_MONOMER or MetaCyc_GI4Z_5667_MONOMER or MetaCyc_GI4Z_4437_MONOMER.
- 2 H2O + linoleate + an oxidized electron acceptor ⇌ AH2 + oleate + dioxygen in the intracellular. MNXR58323_i (EC 1.14.19.-, 1.14.19.6), encoded by MetaCyc_GI4Z_7496_MONOMER or MetaCyc_GI4Z_7858_MONOMER or MetaCyc_GI4Z_3545_MONOMER or MetaCyc_GI4Z_3981_MONOMER or MetaCyc_GI4Z_585_MONOMER.
- AH2 + 2-dehydro-D-gluconate ⇌ D-gluconate + an oxidized electron acceptor in the intracellular. D-Gluconate:acceptor 2-oxidoreductase (EC 1.1.99.3), encoded by MetaCyc_GI4Z_5784_MONOMER or MetaCyc_GI4Z_6877_MONOMER or MetaCyc_GI4Z_3319_MONOMER or MetaCyc_GI4Z_4870_MONOMER or MetaCyc_GI4Z_5565_MONOMER or MetaCyc_GI4Z_355_MONOMER or MetaCyc_GI4Z_433_MONOMER.
- AH2 ⇌ an oxidized electron acceptor + H2 in the intracellular. hydrogen:(acceptor) oxidoreductase (EC 1.12.1.2, 1.12.2.1, 1.12.99.6), encoded by MetaCyc_GI4Z_7341_MONOMER or MetaCyc_GI4Z_5093_MONOMER or MetaCyc_GI4Z_7343_MONOMER.
- H(+) + AH2 + N-methylmyosmine ⇌ (S)-nicotine + an oxidized electron acceptor in the intracellular. MNXR62777_i (EC 1.3.99.-), no gene assigned.
- H2O + an oxidized electron acceptor + 4-oxo-4-(pyridin-3-yl)butanoate ⇌ AH2 + 4-(6-hydroxypyridin-3-yl)-4-oxobutanoate in the intracellular. MNXR62780_i, no gene assigned.
- (R)-2-hydroxyglutarate + an oxidized electron acceptor ⇌ 2-oxoglutarate + AH2 in the intracellular. (S)-2-hydroxyglutarate:acceptor 2-oxidoreductase (EC 1.1.99.2), encoded by MetaCyc_GI4Z_108_MONOMER.
- H2O + carbon monoxide + an oxidized electron acceptor ⇌ CO(2) + AH2 in the intracellular. MNXR58298_i (EC 1.2.99.2), encoded by MetaCyc_GI4Z_4624_MONOMER or MetaCyc_GI4Z_92_MONOMER or MetaCyc_GI4Z_480_MONOMER or MetaCyc_GI4Z_6750_MONOMER or MetaCyc_GI4Z_95_MONOMER.
- 2 H(+) + 2-iminoacetate + 5'-deoxyadenosine + L-methionine zwitterion + 4-methylphenol + an oxidized electron acceptor ⇌ S-adenosyl-L-methionine + AH2 + L-tyrosine zwitterion in the intracellular. MNXR57578_i (EC 4.1.99.19), no gene assigned.
- H(+) + 2-dehydro-L-idonate + AH2 ⇌ L-sorbosone 2,6-lactone + H2O + an oxidized electron acceptor in the intracellular. MNXR63686_i (EC 1.1.1.-), encoded by MetaCyc_GI4Z_3700_MONOMER or MetaCyc_GI4Z_1663_MONOMER.
- L-xylo-hexos-2-ulose ⇌ L-sorbosone 2,6-lactone in the intracellular. MNXR63616_i, no gene assigned.
- H(+) + ascorbate + AH2 ⇌ L-sorbosone 1,4-lactone + an oxidized electron acceptor in the intracellular. MNXR63618_i, encoded by MetaCyc_GI4Z_3700_MONOMER or MetaCyc_GI4Z_1663_MONOMER.
- L-xylo-hexos-2-ulose ⇌ L-sorbosone 1,4-lactone in the intracellular. MNXR63617_i, no gene assigned.
- 2 H2O + an oxidized electron acceptor ⇌ hydrogen peroxide + AH2 in the intracellular. donor:hydrogen-peroxide oxidoreductase (EC 1.11.1.16, 1.11.1.21, 1.11.1.7), encoded by MetaCyc_GI4Z_5562_MONOMER.
- chloroacetaldehyde + AH2 ⇌ 2-chloroethanol + an oxidized electron acceptor in the intracellular. MNXR62038_i (EC 1.1.99.-), encoded by MetaCyc_GI4Z_6556_MONOMER or MetaCyc_GI4Z_7270_MONOMER.
- AH2 + 3'-ketolactose ⇌ an oxidized electron acceptor + alpha-lactose in the intracellular. MNXR62003_i (EC 1.1.99.13), no gene assigned.
- H(+) + NADPH + an oxidized electron acceptor ⇌ AH2 + NADP(+) in the intracellular. NADPH:acceptor oxidoreductase (EC 1.6.99.1, 1.6.99.6), encoded by MetaCyc_GI4Z_2762_MONOMER.
- H2O + a D-amino acid + an oxidized electron acceptor ⇌ H(+) + NH4(+) + AH2 + a 2-oxocarboxylate in the intracellular. D-amino-acid:(acceptor) oxidoreductase (deaminating) (EC 1.4.99.1), encoded by MetaCyc_GI4Z_4782_MONOMER or MetaCyc_GI4Z_779_MONOMER or MetaCyc_GI4Z_1047_MONOMER.
- pyruvate + AH2 ⇌ (R)-lactate + an oxidized electron acceptor in the intracellular. (R)-2-hydroxy-acid:acceptor 2-oxidoreductase (EC 1.1.99.6), encoded by MetaCyc_GI4Z_6007_MONOMER or MetaCyc_GI4Z_6107_MONOMER or MetaCyc_GI4Z_6645_MONOMER or MetaCyc_GI4Z_6923_MONOMER or MetaCyc_GI4Z_7073_MONOMER or MetaCyc_GI4Z_3253_MONOMER or MetaCyc_GI4Z_3384_MONOMER or MetaCyc_GI4Z_30_MONOMER or MetaCyc_GI4Z_169_MONOMER or MetaCyc_GI4Z_827_MONOMER or MetaCyc_GI4Z_1282_MONOMER or MetaCyc_GI4Z_2479_MONOMER.
- pyruvate + AH2 ⇌ (S)-lactate + an oxidized electron acceptor in the intracellular. MNXR62000_i, encoded by MetaCyc_GI4Z_2443_MONOMER.
- AH2 + benzoylsuccinyl-CoA ⇌ 2-carboxymethyl-3-hydroxyphenylpropionyl-CoA + an oxidized electron acceptor in the intracellular. MNXR63676_i, encoded by MetaCyc_GI4Z_7302_MONOMER or MetaCyc_GI4Z_391_MONOMER or MetaCyc_GI4Z_1054_MONOMER.
- 2 H(+) + ascorbate + an oxidized electron acceptor ⇌ AH2 + Ascorbate radical in the intracellular. MNXR62255_i, no gene assigned.
- H(+) + 2-acetyllactate + an oxidized electron acceptor ⇌ CO(2) + butane-2,3-dione + AH2 in the intracellular. MNXR63289_i, no gene assigned.
- AH2 + (2E)-3-[(3aS,4S,5R,7aS)-5-hydroxy-7a-methyl-1-oxo-octahydro-1H-inden-4-yl]prop-2-enoyl-CoA ⇌ 5-hydroxy-3-[(3aS,4S,5R,7aS)-7a-methyl-1,5-dioxo-octahydro-1H-inden-4-yl]propanoyl-CoA + an oxidized electron acceptor in the intracellular. MNXR62680_i (EC 1.3.99.-), encoded by MetaCyc_GI4Z_2041_MONOMER.
- H(+) + NADPH + 3-[(3aS,4S,7aS)-7a-methyl-1,5-dioxo-octahydro-1H-inden-4-yl]propanoyl-CoA ⇌ 5-hydroxy-3-[(3aS,4S,5R,7aS)-7a-methyl-1,5-dioxo-octahydro-1H-inden-4-yl]propanoyl-CoA + NADP(+) in the intracellular. MNXR22342_i (EC 1.1.1.145), no gene assigned.
- H(+) + NADPH + S-formylglutathionate(1-) ⇌ S-(hydroxymethyl)glutathione(1-) + NADP(+) in the intracellular. S-(hydroxymethyl)glutathione:NADP+ oxidoreductase (EC 1.1.1.284), encoded by MetaCyc_GI4Z_489_MONOMER.
- H(+) + 2 nitrate + NADP(+) ⇌ 2 nitric oxide + 2 dioxygen + NADPH in the intracellular. nitric oxide, NADPH2:oxygen oxidoreductase (EC 1.14.12.17), encoded by MetaCyc_GI4Z_4100_MONOMER.
- 2 H(+) + 2 superoxide ⇌ hydrogen peroxide + dioxygen in the intracellular. superoxide:superoxide oxidoreductase (EC 1.15.1.1), encoded by MetaCyc_GI4Z_546_MONOMER.
- H(+) + (2Z,4E)-2-hydroxy-6-oxonona-2,4-diene-1,9-dioate ⇌ dioxygen + 3-(2,3-dihydroxyphenyl)propanoate in the intracellular. MNXR61452_i (EC 1.13.11.16), encoded by MetaCyc_GI4Z_4610_MONOMER.
- H(+) + 2-hydroxy-5-carboxymuconate-6-semialdehyde ⇌ 3,4-dihydroxybenzoate + dioxygen in the intracellular. MNXR21085_i, no gene assigned.
- H(+) + a sulfo-aldehyde intermediate ⇌ 2,3-dihydroxybenzenesulfonate + dioxygen in the intracellular. MNXR61825_i (EC 1.13.11.-), no gene assigned.
- H(+) + H2O + glycolaldehyde + flavin mononucleotide + HSO(3)(-) ⇌ 2-hydroxyethane-1-sulfonate + FMNH2 + dioxygen in the intracellular. MNXR55404_i (EC 1.14.14.5), encoded by MetaCyc_GI4Z_5313_MONOMER or MetaCyc_GI4Z_1690_MONOMER.
- H(+) + butanal + H2O + flavin mononucleotide + HSO(3)(-) ⇌ FMNH2 + dioxygen + butane-1-sulfonate in the intracellular. MNXR55407_i (EC 1.14.14.5), no gene assigned.
- 2 H(+) + H2O + hnu + flavin mononucleotide + fatty acid anion ⇌ FMNH2 + aldehyde + dioxygen in the intracellular. Alkanal,reduced-FMN:oxygen oxidoreductase (1-hydroxylating, luminescing) (EC 1.14.14.3), encoded by MetaCyc_GI4Z_7171_MONOMER or MetaCyc_GI4Z_5614_MONOMER or MetaCyc_GI4Z_577_MONOMER or MetaCyc_GI4Z_1839_MONOMER.
- H2O + an alkylamine + an oxidized cytochrome c550 ⇌ NH4(+) + aldehyde + a reduced cytochrome c550 in the intracellular. MNXR61871_i (EC 1.4.2.-), encoded by MetaCyc_GI4Z_3883_MONOMER or MetaCyc_GI4Z_3886_MONOMER.
- a primary alcohol + 2 an oxidized cytochrome c550 ⇌ aldehyde + 2 a reduced cytochrome c550 in the intracellular. MNXR37387_i (EC 1.1.2.8), encoded by MetaCyc_GI4Z_5895_MONOMER or MetaCyc_GI4Z_5949_MONOMER or MetaCyc_GI4Z_6419_MONOMER or MetaCyc_GI4Z_6458_MONOMER or MetaCyc_GI4Z_6508_MONOMER or MetaCyc_GI4Z_6512_MONOMER or MetaCyc_GI4Z_6740_MONOMER or MetaCyc_GI4Z_6902_MONOMER or MetaCyc_GI4Z_6930_MONOMER or MetaCyc_GI4Z_7253_MONOMER or MetaCyc_GI4Z_3394_MONOMER or MetaCyc_GI4Z_4169_MONOMER or MetaCyc_GI4Z_4240_MONOMER or MetaCyc_GI4Z_4625_MONOMER or MetaCyc_GI4Z_4827_MONOMER or MetaCyc_GI4Z_4875_MONOMER or MetaCyc_GI4Z_4942_MONOMER or MetaCyc_GI4Z_4967_MONOMER or MetaCyc_GI4Z_4984_MONOMER or MetaCyc_GI4Z_5004_MONOMER or MetaCyc_GI4Z_5320_MONOMER or MetaCyc_GI4Z_509_MONOMER or MetaCyc_GI4Z_981_MONOMER or MetaCyc_GI4Z_1063_MONOMER or MetaCyc_GI4Z_2110_MONOMER or MetaCyc_GI4Z_2409_MONOMER or MetaCyc_GI4Z_3156_MONOMER.
- a primary alcohol + an oxidized azurin ⇌ aldehyde + a reduced azurin in the intracellular. alcohol:azurin oxidoreductase (EC 1.1.9.1), encoded by MetaCyc_GI4Z_5895_MONOMER or MetaCyc_GI4Z_5949_MONOMER or MetaCyc_GI4Z_6419_MONOMER or MetaCyc_GI4Z_6458_MONOMER or MetaCyc_GI4Z_6508_MONOMER or MetaCyc_GI4Z_6512_MONOMER or MetaCyc_GI4Z_6740_MONOMER or MetaCyc_GI4Z_6902_MONOMER or MetaCyc_GI4Z_6930_MONOMER or MetaCyc_GI4Z_7253_MONOMER or MetaCyc_GI4Z_3394_MONOMER or MetaCyc_GI4Z_4169_MONOMER or MetaCyc_GI4Z_4240_MONOMER or MetaCyc_GI4Z_4625_MONOMER or MetaCyc_GI4Z_4827_MONOMER or MetaCyc_GI4Z_4875_MONOMER or MetaCyc_GI4Z_4942_MONOMER or MetaCyc_GI4Z_4967_MONOMER or MetaCyc_GI4Z_4984_MONOMER or MetaCyc_GI4Z_5004_MONOMER or MetaCyc_GI4Z_5320_MONOMER or MetaCyc_GI4Z_509_MONOMER or MetaCyc_GI4Z_981_MONOMER or MetaCyc_GI4Z_1063_MONOMER or MetaCyc_GI4Z_2110_MONOMER or MetaCyc_GI4Z_2409_MONOMER or MetaCyc_GI4Z_3156_MONOMER.
- 2 an oxidized cytochrome cL + a primary alcohol ⇌ 2 a reduced cytochrome cL + aldehyde in the intracellular. MNXR37386_i (EC 1.1.2.7), encoded by MetaCyc_GI4Z_5895_MONOMER or MetaCyc_GI4Z_5949_MONOMER or MetaCyc_GI4Z_6419_MONOMER or MetaCyc_GI4Z_6458_MONOMER or MetaCyc_GI4Z_6508_MONOMER or MetaCyc_GI4Z_6512_MONOMER or MetaCyc_GI4Z_6556_MONOMER or MetaCyc_GI4Z_6740_MONOMER or MetaCyc_GI4Z_6902_MONOMER or MetaCyc_GI4Z_6930_MONOMER or MetaCyc_GI4Z_7253_MONOMER or MetaCyc_GI4Z_7270_MONOMER or MetaCyc_GI4Z_3394_MONOMER or MetaCyc_GI4Z_4169_MONOMER or MetaCyc_GI4Z_4240_MONOMER or MetaCyc_GI4Z_4625_MONOMER or MetaCyc_GI4Z_4827_MONOMER or MetaCyc_GI4Z_4875_MONOMER or MetaCyc_GI4Z_4942_MONOMER or MetaCyc_GI4Z_4967_MONOMER or MetaCyc_GI4Z_4984_MONOMER or MetaCyc_GI4Z_5004_MONOMER or MetaCyc_GI4Z_5320_MONOMER or MetaCyc_GI4Z_509_MONOMER or MetaCyc_GI4Z_981_MONOMER or MetaCyc_GI4Z_1063_MONOMER or MetaCyc_GI4Z_2110_MONOMER or MetaCyc_GI4Z_2409_MONOMER or MetaCyc_GI4Z_3156_MONOMER.
- 2 H(+) + 2 a reduced cytochrome cL + formaldehyde ⇌ 2 an oxidized cytochrome cL + methanol in the intracellular. MNXR22524_i (EC 1.1.2.7), encoded by MetaCyc_GI4Z_6556_MONOMER or MetaCyc_GI4Z_7270_MONOMER.
- 2 H2O + formaldehyde ⇌ methanol + hydrogen peroxide in the intracellular. methanol:hydrogen-peroxide oxidoreductase (EC 1.11.1.21, 1.11.1.6, 1.11.1.7), encoded by Bphy_2521 or Bphy_4001 or Bphy_5484 or Bphy_3803 or Bphy_3804 or Bphy_3805 or Bphy_3806.
- methanol + peptidyl-glutamate ⇌ a protein-L-glutamate--O5-methyl-ester + H2O in the intracellular. MNXR62022_i (EC 3.1.1.61), encoded by MetaCyc_GI4Z_6476_MONOMER or MetaCyc_GI4Z_7122_MONOMER or MetaCyc_GI4Z_4282_MONOMER or MetaCyc_GI4Z_5468_MONOMER or MetaCyc_GI4Z_3037_MONOMER.
- S-adenosyl-L-methionine + peptidyl-glutamate ⇌ a protein-L-glutamate--O5-methyl-ester + S-adenosyl-L-homocysteine in the intracellular. MNXR61903_i (EC 2.1.1.80), encoded by MetaCyc_GI4Z_5253_MONOMER or MetaCyc_GI4Z_5471_MONOMER or MetaCyc_GI4Z_3039_MONOMER.
- H(+) + S-adenosyl-L-homocysteine + menaquinol-8 ⇌ S-adenosyl-L-methionine + 2-demethylmenaquinol-8 in the intracellular. MNXR710_i (EC 2.1.1.163), encoded by MetaCyc_GI4Z_6106_MONOMER or MetaCyc_GI4Z_379_MONOMER.
- 2 5'-deoxyadenosine + 2 L-methionine zwitterion + a [lipoyl-carrier protein] N6-lipoyl-L-lysine ⇌ 2 S-adenosyl-L-methionine + a [lipoyl-carrier protein] N6-octanoyl-L-lysine + 2 hydrogen sulfide in the intracellular. MNXR63990_i (EC 2.8.1.8), encoded by MetaCyc_GI4Z_3831_MONOMER or MetaCyc_GI4Z_220_MONOMER.
- an octanoyl-[acp] + lipoylprotein ⇌ a [lipoyl-carrier protein] N6-octanoyl-L-lysine + holo-[acyl-carrier protein] in the intracellular. MNXR63989_i (EC 2.3.1.181), encoded by MetaCyc_GI4Z_219_MONOMER.
- ATP + octanoate + lipoylprotein ⇌ diphosphate(3-) + AMP + a [lipoyl-carrier protein] N6-octanoyl-L-lysine in the intracellular. MNXR63877_i, no gene assigned.
- H(+) + ATP + salicylate ⇌ diphosphate(3-) + salicylate-adenylate in the intracellular. MNXR21232_i, no gene assigned.
- H(+) + AMP + 2-hydroxybenzoyl-CoA ⇌ CoA + salicylate-adenylate in the intracellular. MNXR62461_i, no gene assigned.
- 2'-deoxyribonucleoside triphosphate + DNA ⇌ diphosphate(3-) + DNA in the intracellular. Deoxynucleoside triphosphate:DNA deoxynucleotidyltransferase (EC 2.7.7.31, 2.7.7.49, 2.7.7.7), encoded by MetaCyc_GI4Z_7477_MONOMER or MetaCyc_GI4Z_7542_MONOMER or MetaCyc_GI4Z_453_MONOMER or MetaCyc_GI4Z_2274_MONOMER or MetaCyc_GI4Z_3192_MONOMER or MetaCyc_GI4Z_3728_MONOMER or MetaCyc_GI4Z_4493_MONOMER or MetaCyc_GI4Z_2_MONOMER or MetaCyc_GI4Z_689_MONOMER or MetaCyc_GI4Z_887_MONOMER or MetaCyc_GI4Z_974_MONOMER or MetaCyc_GI4Z_1070_MONOMER or MetaCyc_GI4Z_2014_MONOMER or MetaCyc_GI4Z_2129_MONOMER or MetaCyc_GI4Z_2638_MONOMER.
- DNA + 2,6-diamino-5-formamido-4-hydroxypyrimidine ⇌ a DNA containing ring-opened 7-methylguanine + H2O in the intracellular. MNXR36914_i (EC 3.2.2.23), encoded by MetaCyc_GI4Z_324_MONOMER.
- DNA + NAD(+) + (deoxynucleotides)(m) ⇌ AMP + beta-nicotinamide D-ribonucleotide + (deoxynucleotides)(m) in the intracellular. MNXR61938_i (EC 6.5.1.2), encoded by MetaCyc_GI4Z_7660_MONOMER or MetaCyc_GI4Z_4846_MONOMER or MetaCyc_GI4Z_1004_MONOMER or MetaCyc_GI4Z_1374_MONOMER.
- diphosphate(3-) + AMP + deoxyribonucleotide ⇌ deoxyribonucleotide + ATP + (deoxynucleotides)(m) in the intracellular. MNXR61937_i (EC 6.5.1.1), encoded by MetaCyc_GI4Z_7660_MONOMER or MetaCyc_GI4Z_4846_MONOMER or MetaCyc_GI4Z_1004_MONOMER.
- H2O + a RNA-DNA hybrid ⇌ DNA + a nucleoside monophosphate in the intracellular. MNXR61655_i (EC 3.1.26.4), encoded by MetaCyc_GI4Z_888_MONOMER or MetaCyc_GI4Z_1355_MONOMER.
- a tRNA precursor with a 5' extension and a short 3' extension ⇌ a tRNA precursor with a 5' extension + a nucleoside monophosphate in the intracellular. MNXR38001_i (EC 3.1.13.5), no gene assigned.
- a tRNA precursor with a 5' extension ⇌ a single-stranded RNA + an uncharged tRNA in the intracellular. MNXR24308_i (EC 3.1.26.5), encoded by MetaCyc_GI4Z_834_MONOMER or MetaCyc_GI4Z_2121_MONOMER.
- RNase E degradation substrate mRNA ⇌ a single-stranded RNA in the intracellular. MNXR19661_i (EC 3.1.26.12), encoded by MetaCyc_GI4Z_834_MONOMER or MetaCyc_GI4Z_2121_MONOMER.
- RNase E mRNA processing substrate ⇌ RNase E processing product mRNA + a single-stranded RNA in the intracellular. MNXR24321_i (EC 3.1.26.12), encoded by MetaCyc_GI4Z_834_MONOMER or MetaCyc_GI4Z_2121_MONOMER.
- 5S rRNA + 2 a single-stranded RNA ⇌ 9S rRNA in the intracellular. MNXR24322_i (EC 3.1.26.12), encoded by MetaCyc_GI4Z_834_MONOMER or MetaCyc_GI4Z_2121_MONOMER.
- RNase G degradation substrate mRNA ⇌ 2 a single-stranded RNA in the intracellular. MNXR24323_i (EC 3.1.26.12), encoded by MetaCyc_GI4Z_834_MONOMER or MetaCyc_GI4Z_2121_MONOMER.
- a tRNA precursor with a 5' extension and a short 3' extension ⇌ a single-stranded RNA + a tRNA precursor with a short 3' extension in the intracellular. MNXR19665_i (EC 3.1.26.5), encoded by MetaCyc_GI4Z_834_MONOMER or MetaCyc_GI4Z_2121_MONOMER or MetaCyc_GI4Z_3169_MONOMER.
- RNase III mRNA processing substrate ⇌ RNase III processing product mRNA + 2 a single-stranded RNA in the intracellular. MNXR19663_i (EC 3.1.26.3), encoded by MetaCyc_GI4Z_834_MONOMER or MetaCyc_GI4Z_2121_MONOMER or MetaCyc_GI4Z_857_MONOMER.
- a tRNA precursor with a short 3' extension ⇌ an uncharged tRNA + a nucleoside monophosphate in the intracellular. MNXR38002_i (EC 3.1.13.5), no gene assigned.
- ribonucleoside diphosphate + an uncharged tRNA ⇌ a tRNA precursor with a short 3' extension + phosphate in the intracellular. MNXR38000_i (EC 2.7.7.56), encoded by MetaCyc_GI4Z_2965_MONOMER or MetaCyc_GI4Z_677_MONOMER.
- H2O + single-stranded DNA ⇌ a single-stranded oligodeoxyribonucleotide + a nucleoside monophosphate in the intracellular. MNXR61637_i (EC 3.1.11.6), encoded by MetaCyc_GI4Z_4024_MONOMER or MetaCyc_GI4Z_545_MONOMER.